One subsystem of 29466.62 (emmamglass/PATHGENN), a genome-scale metabolic model of Veillonella parvula: 32 reactions and 10 genes.
The model file names no subsystems; reactions are grouped by the subsystem or pathway that their identifiers have in BiGG, VMH, KEGG or MetaCyc, so a group may be only a fragment of its pathway.
Identifiers like cdy:F3K33_18190 are KEGG genes, often of other species, which seem to stand in for this genome's matching genes.

reaction | equation | compartment | EC | gene rule | PMID
Acyl-Coenzyme A Ligase | Palmitate + ATP + CoA → Palmitoyl-CoA + PPi + AMP + H+ | cytosol | 6.2.1.3 | cdy:F3K33_18190 or vpr:Vpar_0652 or bgm:CAL15_20670 | -
Fatty-Acid Synthase | (R)-3-Hydroxyoctanoyl-[acyl-carrier protein] ⇌ (2E)-Octenoyl-[acp] + H2O | cytosol | 2.3.1.85, 2.3.1.86, 4.2.1.58 | vpr:Vpar_0534 | -
Trans Oct-2-Enoyl-[Acp] Reductase | NAD + Octanoyl-ACP ⇌ NADH + H+ + (2E)-Octenoyl-[acp] | cytosol | 1.3.1.9, 2.3.1.86 | vpr:Vpar_0697 or vpr:Vpar_0690 | -
Fatty-Acid Synthase | D-3-Hydroxyhexanoyl-[acp] ⇌ (2E)-Hexenoyl-[acp] + H2O | cytosol | 2.3.1.85, 2.3.1.86, 4.2.1.58 | vpr:Vpar_0534 | -
Trans Hex-2-Enoyl-[Acp]-Reductase | NAD + Hexanoyl-ACP ⇌ NADH + H+ + (2E)-Hexenoyl-[acp] | cytosol | 1.3.1.9, 2.3.1.86 | vpr:Vpar_0697 or vpr:Vpar_0690 | -
Fatty-Acid Synthase | (R)-3-Hydroxydecanoyl-[acyl-carrier protein] ⇌ (2E)-Decenoyl-[acp] + H2O + H+ | cytosol | 2.3.1.85, 2.3.1.86, 4.2.1.58 | vpr:Vpar_0534 | -
decenoyl-[acyl-carrier-protein] delta2-trans-delta3-cis-isomerase | (2E)-Decenoyl-[acp] ⇌ cis-3-Decenoyl-[acyl-carrier protein] | cytosol | 5.3.3.14 | vrm:44547418_01525 | -
2enoyl-acp reductase (c10:0) | NAD + Decanoyl-ACP ⇌ NADH + 2 H+ + (2E)-Decenoyl-[acp] | cytosol | 1.3.1.9, 2.3.1.86 | vpr:Vpar_0697 or vpr:Vpar_0690 | -
Crotonoyl-[Acyl-Carrier-Protein] Hydratase | (R)-3-Hydroxybutanoyl-[acyl-carrier protein] ⇌ But-2-enoyl-[acyl-carrier protein] + H2O | cytosol | 4.2.1.58 | vpr:Vpar_0534 | -
2enoyl-acp reductase (c4:0) | NAD + Butyryl-ACP ⇌ NADH + 2 H+ + But-2-enoyl-[acyl-carrier protein] | cytosol | 1.3.1.9, 2.3.1.86 | vpr:Vpar_0697 or vpr:Vpar_0690 | -
Fatty-Acid Synthase | D-3-Hydroxydodecanoyl-[acp] ⇌ (2E)-Dodecenoyl-[acp] + H2O | cytosol | 2.3.1.85, 2.3.1.86, 4.2.1.58 | vpr:Vpar_0534 | -
Trans Dodec-2-Enoyl-[Acp] Reductase | NAD + Dodecanoyl-ACP ⇌ NADH + 2 H+ + (2E)-Dodecenoyl-[acp] | cytosol | 1.3.1.9, 2.3.1.86 | vpr:Vpar_0697 or vpr:Vpar_0690 | -
Fatty-Acid Synthase | HMA ⇌ (2E)-Tetradecenoyl-[acp] + H2O | cytosol | 2.3.1.85, 2.3.1.86, 4.2.1.59 | vpr:Vpar_0534 | -
C-acyltransferase(decarboxylating, oxoacyl- and enoyl-reducing) | NAD + Myristoyl-ACP ⇌ NADH + 2 H+ + (2E)-Tetradecenoyl-[acp] | cytosol | 1.3.1.9, 2.3.1.86 | vpr:Vpar_0697 or vpr:Vpar_0690 | -
Fatty-Acid Synthase | R-3-hydroxypalmitoyl-acyl-carrierprotein- + 2 H+ ⇌ (2E)-Hexadecenoyl-[acp] + H2O | cytosol | 2.3.1.85, 2.3.1.86, 4.2.1.61 | vpr:Vpar_0534 | -
2enoyl-acp reductase (c16:0) | NAD + hexadecanoyl-acp ⇌ NADH + H+ + (2E)-Hexadecenoyl-[acp] | cytosol | 1.3.1.9, 2.3.1.86 | vpr:Vpar_0697 or vpr:Vpar_0690 | -
(3R)-3-Hydroxypalmitoyl-[acyl-carrier-protein]:NADP+ oxidoreductase | NADP + 2 H+ + R-3-hydroxypalmitoyl-acyl-carrierprotein- ⇌ NADPH + 3-oxohexadecanoyl-acp | cytosol | 1.1.1.100, 2.3.1.85, 2.3.1.86 | vpr:Vpar_0699 | -
3-oxoacyl-[acyl-carrier-protein] synthase | Myristoyl-ACP + Malonyl-acyl-carrierprotein- ⇌ 3-oxohexadecanoyl-acp + CO2 + ACP | cytosol | 2.3.1.179, 2.3.1.180, 2.3.1.41 | vpr:Vpar_0702 | -
3-oxo-hexanoyl-[acyl-carrier protein] synthase | Butyryl-ACP + Malonyl-acyl-carrierprotein- ⇌ 3-Oxohexanoyl-[acp] + CO2 + ACP | cytosol | 2.3.1.179, 2.3.1.180, 2.3.1.41 | vpr:Vpar_0702 | -
3-Hydroxyhexanoyl-[Acyl-Carrier Protein] Reductase | NADP + D-3-Hydroxyhexanoyl-[acp] ⇌ NADPH + 3-Oxohexanoyl-[acp] | cytosol | 1.1.1.100, 2.3.1.85, 2.3.1.86 | vpr:Vpar_0699 | -
3-oxo-decanoyl-[acyl-carrier protein] synthase | Octanoyl-ACP + Malonyl-acyl-carrierprotein- ⇌ 3-oxodecanoyl-acp + CO2 + ACP | cytosol | 2.3.1.179, 2.3.1.180, 2.3.1.41 | vpr:Vpar_0702 | -
(3R)-3-Hydroxydecanoyl-[acyl-carrier-protein]:NADP+ oxidoreductase | NADP + (R)-3-Hydroxydecanoyl-[acyl-carrier protein] ⇌ NADPH + H+ + 3-oxodecanoyl-acp | cytosol | 1.1.1.100, 2.3.1.85, 2.3.1.86 | vpr:Vpar_0699 | -
Beta-Ketoacyl-Acp Synthetase | Dodecanoyl-ACP + Malonyl-acyl-carrierprotein- ⇌ 3-oxotetradecanoyl-acp + CO2 + ACP | cytosol | 2.3.1.179, 2.3.1.180, 2.3.1.41 | vpr:Vpar_0702 | -
3-Oxo-Meristoyl-[Acyl-Carrier Protein] Reductase | NADP + HMA ⇌ NADPH + 3-oxotetradecanoyl-acp | cytosol | 1.1.1.100, 2.3.1.85, 2.3.1.86 | vpr:Vpar_0699 | -
3-oxo-octanoyl-[acyl-carrier protein] synthase | Hexanoyl-ACP + H+ + Malonyl-acyl-carrierprotein- ⇌ 3-oxooctanoyl-acp + CO2 + ACP | cytosol | 2.3.1.179, 2.3.1.180, 2.3.1.41 | vpr:Vpar_0702 | -
(3R)-3-Hydroxyoctanoyl-[acyl-carrier-protein]:NADP+ oxidoreductase | NADP + (R)-3-Hydroxyoctanoyl-[acyl-carrier protein] ⇌ NADPH + H+ + 3-oxooctanoyl-acp | cytosol | 1.1.1.100, 2.3.1.85, 2.3.1.86 | vpr:Vpar_0699 | -
Acetoacetyl-[Acyl-Carrier Protein] Synthase | Acetyl-ACP + Malonyl-acyl-carrierprotein- ⇌ Acetoacetyl-ACP + CO2 + ACP | cytosol | 2.3.1.179, 2.3.1.180, 2.3.1.41 | vpr:Vpar_0702 | -
(3R)-3-Hydroxybutanoyl-[acyl-carrier protein]:NADP+ oxidoreductase | NADP + (R)-3-Hydroxybutanoyl-[acyl-carrier protein] ⇌ NADPH + Acetoacetyl-ACP | cytosol | 1.1.1.100, 2.3.1.85, 2.3.1.86 | vpr:Vpar_0699 | -
3-oxo-dodecanoyl-[acyl-carrier protein] synthase | Decanoyl-ACP + Malonyl-acyl-carrierprotein- ⇌ 3-oxododecanoyl-acp + CO2 + ACP | cytosol | 2.3.1.179, 2.3.1.180, 2.3.1.41 | vpr:Vpar_0702 | -
3-Oxo-Dodecanoyl-[Acyl-Carrier Protein] Reductase | NADP + D-3-Hydroxydodecanoyl-[acp] ⇌ NADPH + 3-oxododecanoyl-acp | cytosol | 1.1.1.100, 2.3.1.85, 2.3.1.86 | vpr:Vpar_0699 | -
3-Oxoacyl-[Acyl-Carrier-Protein] Synthase Homolog | hexadecanoyl-acp + H+ + Malonyl-acyl-carrierprotein- ⇌ 3-Oxostearoyl-[acp] + CO2 + ACP | cytosol | 2.3.1.-, 2.3.1.179, 2.3.1.41 | vpr:Vpar_0702 | -
FabD | Malonyl-CoA + H+ + ACP ⇌ CoA + Malonyl-acyl-carrierprotein- | cytosol | 2.3.1.39, 2.3.1.85, 2.3.1.86 | vpr:Vpar_0698 | -

Genes: cdy:F3K33_18190, vpr:Vpar_0652, bgm:CAL15_20670, vpr:Vpar_0702, vpr:Vpar_0534, vpr:Vpar_0699, vrm:44547418_01525, vpr:Vpar_0697, vpr:Vpar_0690, vpr:Vpar_0698

Subsystem: Fatty acid biosynthesis